Pathway: Monobactam biosynthesis - Xanthomonas sp. CFBP 8443
KEGG pathway xaf00261
Organism: Xanthomonas sp. CFBP 8443 (Prokaryotes > Bacteria > other Gammaproteobacteria > Xanthomonas)
The steps and any description are KEGG's general ones. This genome's genes are matched to them by orthology.
Only part of this genome's gene assignments is listed here.
Class: Metabolism > Biosynthesis of other secondary metabolites

[Reactions]
L-Aspartate => 4-Phospho-L-aspartate. ATP + L-Aspartate <=> ADP + 4-Phospho-L-aspartate (R00480, EC 2.7.2.4). Catalysed by bifunctional aspartokinase / homoserine dehydrogenase 1: thrA (NUG20_09920).
Sulfate => Adenylyl sulfate. ATP + Sulfate <=> Diphosphate + Adenylyl sulfate (R00529, EC 2.7.7.4). Catalysed by bifunctional enzyme CysN/CysC: cysN (NUG20_16430); sulfate adenylyltransferase subunit 2: cysD (NUG20_16435).
(2S,4S)-4-Hydroxy-2,3,4,5-tetrahydrodipicolinate => 2,3,4,5-Tetrahydrodipicolinate. 2,3,4,5-Tetrahydrodipicolinate + NAD+ + H2O <=> (2S,4S)-4-Hydroxy-2,3,4,5-tetrahydrodipicolinate + NADH + H+ (R04198, EC 1.17.1.8). Catalysed by 4-hydroxy-tetrahydrodipicolinate reductase: dapB (NUG20_10145).
(2S,4S)-4-Hydroxy-2,3,4,5-tetrahydrodipicolinate => 2,3,4,5-Tetrahydrodipicolinate. 2,3,4,5-Tetrahydrodipicolinate + NADP+ + H2O <=> (2S,4S)-4-Hydroxy-2,3,4,5-tetrahydrodipicolinate + NADPH + H+ (R04199, EC 1.17.1.8). Catalysed by 4-hydroxy-tetrahydrodipicolinate reductase: dapB.
